Path2Models BMID000000141702: Glycine, serine and threonine metabolism
Organism: Neisseria gonorrhoeae (strain ATCC 700825 / FA 1090)
24 reactions and 38 genes.
The model assigns no subsystems; reactions are grouped by the KEGG pathway of their KEGG reaction, so a group may be only a fragment of its pathway. Arrows are two-way because the pipeline did not curate directions.

1. L-cystathionine cysteine-lyase (deaminating; 2-oxobutanoate-forming) (MNXR1358_i), EC 4.4.1.1
   H2O + L-cystathionine dizwitterion <-> NH4(+) + 2-oxobutanoate + L-cysteine zwitterion  (intracellular)
   Genes: NGO0386 or MetaCyc_GI2G_365_MONOMER

2. L-threonine ammonia-lyase (2-oxobutanoate-forming) (MNXR5058_i), EC 4.3.1.19
   NH4(+) + 2-oxobutanoate <-> L-threonine zwitterion  (intracellular)
   Genes: NGO0444 or MetaCyc_GI2G_423_MONOMER

3. O-phospho-L-homoserine phosphate-lyase (adding water;L-threonine-forming) (MNXR5064_i), EC 4.2.3.1, 4.2.99.2
   O-phosphonato-L-homoserine(2-) + H2O <-> L-threonine zwitterion + phosphate  (intracellular)
   Genes: NGO0689 or MetaCyc_GI2G_656_MONOMER

4. L-threonine:NAD+ oxidoreductase (MNXR5057_i), EC 1.1.1.103
   2 H(+) + NADH(2-) + L-2-amino-3-oxobutanoate <-> L-threonine zwitterion + NAD(+)  (intracellular)
   Genes: MetaCyc_GI2G_171_MONOMER

5. L-Homoserine:NAD+ oxidoreductase (MNXR3044_i), EC 1.1.1.3
   H(+) + NADH(2-) + L-aspartate 4-semialdehyde <-> L-homoserine zwitterion + NAD(+)  (intracellular)
   Genes: NGO0779

6. ATP:L-homoserine O-phosphotransferase (MNXR3047_i), EC 2.7.1.39
   H(+) + O-phosphonato-L-homoserine(2-) + ADP <-> ATP + L-homoserine zwitterion  (intracellular)
   Genes: NGO2075 or MetaCyc_GI2G_1970_MONOMER

7. L-homoserine:NADP+ oxidoreductase (MNXR3045_i), EC 1.1.1.3
   H(+) + L-aspartate 4-semialdehyde + NADPH <-> L-homoserine zwitterion + NADP(+)  (intracellular)
   Genes: NGO0779 or MetaCyc_GI2G_733_MONOMER

8. L-Aspartate-4-semialdehyde:NADP+ oxidoreductase (phosphorylating) (MNXR832_i), EC 1.2.1.11
   H(+) + 4-phosphonato-L-aspartic acid(2-) + NADPH <-> L-aspartate 4-semialdehyde + NADP(+) + phosphate  (intracellular)
   Genes: NGO1997 or MetaCyc_GI2G_1895_MONOMER

9. dihydrolipoylprotein:NAD+ oxidoreductase (MNXR2572_i), EC 1.8.1.4
   H(+) + NADH(2-) + lipoylprotein <-> dihydrolipoylprotein + NAD(+)  (intracellular)
   Genes: NGO0562 or NGO0915 or NGO0925

10. S-aminomethyldihydrolipoylprotein:(6S)-tetrahydrofolate aminomethyltransferase (ammonia-forming) (MNXR55550_i), EC 2.1.2.10
   NH4(+) + dihydrolipoylprotein + (6R)-5,10-methylenetetrahydrofolate <-> (6S)-5,6,7,8-tetrahydrofolate + S(8)-aminomethyldihydrolipoylprotein  (intracellular)
   Genes: NGO1406 or NGO0866

11. glycine:lipoylprotein oxidoreductase (decarboxylating and acceptor-aminomethylating) (MNXR55549_i), EC 1.4.4.2
   CO(2) + S(8)-aminomethyldihydrolipoylprotein <-> glycine + lipoylprotein  (intracellular)
   Genes: NGO1325

12. 5,10-Methylenetetrahydrofolate:glycine hydroxymethyltransferase (MNXR2619_i), EC 2.1.2.1
   (6R)-5,10-methylenetetrahydrofolate + H2O + glycine <-> L-serine + (6S)-5,6,7,8-tetrahydrofolate  (intracellular)
   Genes: NGO0866 or NGO1406 or MetaCyc_GI2G_809_MONOMER

13. O-phospho-L-serine phosphohydrolase (MNXR4486_i), EC 3.1.3.2, 3.1.3.26, 3.1.3.3, 3.1.3.8
   H2O + O-phospho-L-serine <-> L-serine + phosphate  (intracellular)
   Genes: NGO1468 or MetaCyc_GI2G_1373_MONOMER

14. L-serine ammonia-lyase (MNXR4812_i), EC 4.2.1.13, 4.3.1.15, 4.3.1.17, 4.3.1.19
   NH4(+) + pyruvate <-> L-serine  (intracellular)
   Genes: NGO1773 or NGO0444 or MetaCyc_GI2G_1667_MONOMER

15. CDP-diacylglycerol:L-serine 3-phosphatidyltransferase (MNXR58187_i), EC 2.7.8.8
   H(+) + CMP + 3-sn-phosphatidyl-L-serine <-> a CDP-diacylglycerol + L-serine  (intracellular)
   Genes: NGO0586 or MetaCyc_GI2G_557_MONOMER

16. L-serine hydro-lyase [adding 1-C-(indol-3-yl)glycerol 3-phosphate; L-tryptophan and glyceraldehyde-3-phosphate-forming] (MNXR5139_i), EC 4.2.1.20
   H2O + D-glyceraldehyde 3-phosphate + L-tryptophan zwitterion <-> L-serine + (1S,2R)-1-C-(indol-3-yl)glycerol 3-phosphate(2-)  (intracellular)
   Genes: NGO0248 or NGO0274 or MetaCyc_GI2G_233_MONOMER or MetaCyc_GI2G_256_MONOMER

17. L-Serine:glyoxylate aminotransferase (MNXR5465_i), EC 2.6.1.45
   L-serine + glyoxylate <-> glycine + 3-hydroxypyruvate  (intracellular)
   Genes: NGO0866

18. L-serine hydro-lyase (adding homocysteine; L-cystathionine-forming) (MNXR1363_i), EC 4.2.1.22
   H2O + L-cystathionine dizwitterion <-> homocysteine zwitterion + L-serine  (intracellular)
   Genes: MetaCyc_GI2G_320_MONOMER

19. Trimethylaminoacetate:L-homosysteine S-methyltransferase (MNXR949_i), EC 2.1.1.5
   homocysteine zwitterion + betaine <-> N,N-dimethylglycine zwitterion + L-methionine zwitterion  (intracellular)
   Genes: NGO0928

20. 3-Phospho-D-glycerate:NAD+ 2-oxidoreductase (MNXR4184_i), EC 1.1.1.95
   H(+) + NADH(2-) + 3-phospho-hydroxypyruvate <-> 3-phospho-D-glycerate + NAD(+)  (intracellular)
   Genes: MetaCyc_GI2G_1250_MONOMER

21. 2-Phospho-D-glycerate 2,3-phosphomutase (MNXR4195_i), EC 5.4.2.1, 5.4.2.4
   3-phospho-D-glycerate <-> 2-phospho-D-glycerate  (intracellular)
   Genes: MetaCyc_GI2G_1175_MONOMER

22. aminoacetone:oxygen oxidoreductase(deaminating) (MNXR314_i), EC 1.4.3.21, 1.4.3.4
   NH4(+) + hydrogen peroxide + methylglyoxal <-> ammonioacetone + H2O + dioxygen  (intracellular)

23. ATP:L-aspartate 4-phosphotransferase (MNXR861_i), EC 2.7.2.4
   ATP + L-aspartate(1-) <-> 4-phosphonato-L-aspartic acid(2-) + ADP  (intracellular)
   Genes: NGO0956 or MetaCyc_GI2G_887_MONOMER

24. 3-Phosphoserine:2-oxoglutarate aminotransferase (MNXR32268_i), EC 2.6.1.52
   2-oxoglutarate + O-phospho-L-serine <-> 3-phospho-hydroxypyruvate + L-glutamate  (intracellular)
   Genes: NGO1283 or MetaCyc_GI2G_1195_MONOMER